One subsystem of iDR741 (mbglab/DR_3C_analysis), a genome-scale metabolic model of an organism or community that the file does not name: 14 reactions and 14 genes.
The model file names no subsystems; reactions are grouped by the subsystem or pathway that their identifiers have in BiGG, VMH, KEGG or MetaCyc, so a group may be only a fragment of its pathway.

reaction | equation | compartment | EC | gene rule | PMID
O3-acetyl-L-serine:hydrogen-sulfide 2-amino-2-carboxyethyltransferase | H2S + O-Acetyl-L-serine -> Acetate + L-Cysteine | cytosol | 2.5.1.47, 2.5.1.65 | DR_RS04080 | -
L-Cysteine:2-oxoglutarate aminotransferase | 2-Oxoglutarate + L-Cysteine <-> L-Glutamate + Mercaptopyruvate | cytosol | 2.6.1.1, 2.6.1.3 | DR_RS09135 and DR_RS03495 and DR_RS03235 and DR_RS04340 | -
O-Succinyl-L-homoserine succinate-lyase (adding cysteine) | L-Cysteine + O-Succinyl-L-homoserine <-> Succinate + H+ + (2R)-2-azaniumyl-4-{[(2R)-2-azaniumyl-2-carboxylatoethyl]sulfanyl}butanoate | cytosol | 4.2.99.9, 2.5.1.48 | DR_RS04515 and DR_RS11220 | -
O4-succinyl-L-homoserine:hydrogen sulfide S-(3-amino-3-carboxypropyl)transferase | H2S + O-Succinyl-L-homoserine -> Succinate + Homocysteine | cytosol | 2.5.1.-, 2.5.1.48 | DR_RS04515 and DR_RS11220 | -
5-Methyltetrahydrofolate:L-homocysteine S-methyltransferase | Homocysteine + 5-Methyltetrahydrofolate <-> L-Methionine + Tetrahydrofolate | cytosol | 2.1.1.13 | DR_RS04990 | -
ATP:L-methionine S-adenosyltransferase | H2O + ATP + L-Methionine -> Phosphate + PPi + S-Adenosyl-L-methionine + H+ | cytosol | 2.5.1.6 | DR_RS03335 | -
L-methionine:oxidized-thioredoxin S-oxidoreductase | H2O + L-Methionine + trdox <-> L-Methionine S-oxide + trdrd | cytosol | 1.8.4.13, 1.8.4.14 | DR_RS09470 | -
O-acetyl-L-homoserine acetate-lyase (L-homocysteine forming) | H2S2O3 + O-Acetyl-L-homoserine + trdrd -> Acetate + H+ + Sulfite + Homocysteine + trdox | cytosol | - | DR_RS04515 and DR_RS11220 | -
L-methionine methanethiol-lyase (deaminating;2-oxobutanoate-forming) | H2O + L-Methionine <-> NH3 + 2-Oxobutyrate + MTTL | cytosol | 4.4.1.11 | DR_RS04750 | -
S-Adenosyl-L-homocysteine homocysteinylribohydrolase | H2O + S-Adenosyl-homocysteine <-> Adenine + S-Ribosylhomocysteine | cytosol | 3.2.2.9 | DR_RS07435 | -
Methylthioadenosine methylthioribohydrolase | H2O + 5-Methylthioadenosine <-> Adenine + 5-Methylthio-D-ribose | cytosol | 3.2.2.9, 3.2.2.16 | DR_RS07435 | -
Acetyl-CoA:L-homoserine O-acetyltransferase | Acetyl-CoA + L-Homoserine -> CoA + O-Acetyl-L-homoserine | cytosol | 2.3.1.31 | DR_RS04510 | -
O-acetyl-L-homoserine:hydrogen sulfide S-(3-amino-3-carboxypropyl)transferase | H2S + O-Acetyl-L-homoserine -> Acetate + Homocysteine | cytosol | 2.5.1.49, 4.2.99.10 | DR_RS04515 and DR_RS11220 | -
S-Adenosylmethioninamine:putrescine 3-aminopropyltransferase | Putrescine + S-Adenosylmethioninamine -> H+ + 5-Methylthioadenosine + Spermidine | cytosol | 2.5.1.16 | DR_RS05425 | -

Genes: DR_RS07435, DR_RS04080, DR_RS04515, DR_RS11220, DR_RS03335, DR_RS09135, DR_RS03495, DR_RS03235, DR_RS04340, DR_RS09470, DR_RS04510, DR_RS04750, DR_RS04990, DR_RS05425

Subsystem: Cysteine and methionine metabolism